GCA_036503815.1 (dienerlab/2026_strain_course): L-valine degradation II
Organism: an organism or community that the file does not name
24 reactions and 15 genes.

reaction | equation | compartment | EC | gene rule | PMID
rxn00543_c0: Ethanol:NAD+ oxidoreductase | NAD + Ethanol ⇌ H+ + NADH + Acetaldehyde | cytosol | 1.1.1.1 | AP027764_1_130 or AP027764_1_1364 or AP027764_1_2397 or AP027764_1_2605 or AP027764_1_3455 or AP027764_1_988 | -
rxn00763_c0: Glycerol:NAD+ oxidoreductase | NAD + Glycerol ⇌ H+ + NADH + D-Glyceraldehyde | cytosol | 1.1.1.1 | AP027764_1_130 or AP027764_1_1364 or AP027764_1_2096 or AP027764_1_2397 or AP027764_1_2605 or AP027764_1_3393 or AP027764_1_3455 or AP027764_1_3513 or AP027764_1_3613 or AP027764_1_744 or AP027764_1_753 or AP027764_1_988 | -
rxn00806_c0: L-Leucine:2-oxoglutarate aminotransferase | 2-Oxoglutarate + L-Leucine ⇌ L-Glutamate + 4MOP | cytosol | 2.6.1.6, 2.6.1.42 | AP027764_1_2898 or AP027764_1_4208 or AP027764_1_4494 | -
rxn00903_c0: L-Valine:2-oxoglutarate aminotransferase | 2-Oxoglutarate + L-Valine ⇌ L-Glutamate + 3-Methyl-2-oxobutanoate | cytosol | 2.6.1.6, 2.6.1.42 | AP027764_1_2898 or AP027764_1_4208 or AP027764_1_4494 | -
rxn01575_c0: L-Isoleucine:2-oxoglutarate aminotransferase | 2-Oxoglutarate + L-Isoleucine ⇌ L-Glutamate + 3MOP | cytosol | 2.6.1.6, 2.6.1.42 | AP027764_1_2898 or AP027764_1_4208 or AP027764_1_4494 | -
rxn02748_c0: (3S)-3-Methyl-2-oxopentanoate carboxy-lyase | H+ + 3MOP → CO2 + 2-Methylbutanal | cytosol | 4.1.1.72 | - | -
rxn01530_c0: Retinol:NAD+ oxidoreductase | NAD + Retinol ⇌ H+ + NADH + Retinal | cytosol | 1.1.1.1 | AP027764_1_130 or AP027764_1_1364 or AP027764_1_2397 or AP027764_1_2605 or AP027764_1_3455 or AP027764_1_988 | -
rxn01608_c0: (R)-Mevalonate:NAD+ oxidoreductase | NADH + Mevaldate → NAD + Mevalonic acid | cytosol | 1.1.1.1 | AP027764_1_130 or AP027764_1_1364 or AP027764_1_2397 or AP027764_1_2605 or AP027764_1_3455 or AP027764_1_988 | -
rxn01710_c0: Propane-1,3-diol:NAD+ 1-oxidoreductase | H+ + NADH + Propanal ⇌ NAD + Optal | cytosol | 1.1.1.1 | AP027764_1_130 or AP027764_1_1364 or AP027764_1_2397 or AP027764_1_2605 or AP027764_1_3455 or AP027764_1_988 | -
rxn01902_c0: Phenylethylalcohol:NAD+ oxidoreductase | NAD + 2-phenylethanol ⇌ H+ + NADH + alpha-Tolualdehyde | cytosol | 1.1.1.1 | AP027764_1_130 or AP027764_1_1364 or AP027764_1_2397 or AP027764_1_2605 or AP027764_1_3455 or AP027764_1_988 | -
rxn02996_c0: 4-Hydroxyphenylethanol:NAD+ oxidoreductase | NAD + Tyrosol ⇌ H+ + NADH + 4-Hydroxyphenylacetaldehyde | cytosol | 1.1.1.1 | AP027764_1_130 or AP027764_1_1364 or AP027764_1_2397 or AP027764_1_2605 or AP027764_1_3455 or AP027764_1_988 | -
rxn03282_c0: rxn03282 | NAD + 5beta-Cholestane-3alpha,7alpha,26-triol ⇌ H+ + NADH + 3alpha,7alpha-Dihydroxy-5beta-cholestan-26-al | cytosol | 1.1.1.1 | AP027764_1_130 or AP027764_1_1364 or AP027764_1_2397 or AP027764_1_2605 or AP027764_1_3455 or AP027764_1_988 | -
rxn03333_c0: 3,4-Dihydroxyphenylethyleneglycol:NAD+ oxidoreductase | NAD + 3,4-Dihydroxyphenylethyleneglycol ⇌ H+ + NADH + 3,4-Dihydroxymandelaldehyde | cytosol | 1.1.1.1 | AP027764_1_130 or AP027764_1_1364 or AP027764_1_2397 or AP027764_1_2605 or AP027764_1_3455 or AP027764_1_988 | -
rxn03955_c0: 3-Methylbutanol:NAD(P) oxidoreductase | NAD + Isoamyl alcohol ⇌ H+ + NADH + 3-Methylbutanal | cytosol | 1.1.1.1 | AP027764_1_130 or AP027764_1_1364 or AP027764_1_2397 or AP027764_1_2605 or AP027764_1_3455 or AP027764_1_988 | -
rxn04726_c0: 1-hydroxymethylnaphthalene:NAD+ oxidoreductase | NAD + 1-Naphthalenemethanol ⇌ H+ + NADH + 1-Naphthaldehyde | cytosol | 1.1.1.1 | AP027764_1_130 or AP027764_1_1364 or AP027764_1_2397 or AP027764_1_2605 or AP027764_1_3455 or AP027764_1_988 | -
rxn04736_c0: (2-naphthyl)methanol:NAD+ oxidoreductase | NAD + (2-Naphthyl)methanol ⇌ H+ + NADH + 2-Naphthaldehyde | cytosol | 1.1.1.1 | AP027764_1_130 or AP027764_1_1364 or AP027764_1_2397 or AP027764_1_2605 or AP027764_1_3455 or AP027764_1_988 | -
rxn04908_c0: Trichloroethanol:NAD+ oxidoreductase | H+ + NADH + Chloral hydrate → H2O + NAD + Trichloroethanol | cytosol | 1.1.1.1 | AP027764_1_130 or AP027764_1_1364 or AP027764_1_2397 or AP027764_1_2605 or AP027764_1_3455 or AP027764_1_988 | -
rxn11809_c0: alcophosphamide:NAD+ oxidoreductase | H+ + NADH + Aldophosphamide ⇌ NAD + Alcophosphamide | cytosol | 1.1.1.1 | AP027764_1_130 or AP027764_1_1364 or AP027764_1_2397 or AP027764_1_2605 or AP027764_1_3455 or AP027764_1_988 | -
rxn11834_c0: 2-phenyl-1,3-propanediol monocarbamate:NAD+ oxidoreductase | NAD + 2-Phenyl-1,3-propanediol monocarbamate ⇌ H+ + NADH + 3-Carbamoyl-2-phenylpropionaldehyde | cytosol | 1.1.1.1 | AP027764_1_130 or AP027764_1_1364 or AP027764_1_2397 or AP027764_1_2605 or AP027764_1_3455 or AP027764_1_988 | -
rxn11838_c0: 4-hydroxy-5-phenyltetrahydro-1,3-oxazin-2-one:NAD+ oxidoreductase | NAD + 4-Hydroxy-5-phenyltetrahydro-1,3-oxazin-2-one ⇌ H+ + NADH + 5-Phenyl-1,3-oxazinane-2,4-dione | cytosol | 1.1.1.1 | AP027764_1_130 or AP027764_1_1364 or AP027764_1_2397 or AP027764_1_2605 or AP027764_1_3455 or AP027764_1_988 | -
rxn13203_c0: 3-Methyl-2-oxobutanoate decarboxylase | CO2 + 2-methylpropanal → H+ + 3-Methyl-2-oxobutanoate | cytosol | 4.1.1.72 | - | -
rxn13224_c0: aldehyde dehydrogenase (isobutyl alcohol, NAD) | H+ + NADH + 2-methylpropanal → NAD + Isobutyl alcohol | cytosol | 1.1.1.1 | AP027764_1_130 or AP027764_1_1364 or AP027764_1_2397 or AP027764_1_2605 or AP027764_1_3455 or AP027764_1_988 | -
rxn14054_c0: trans-3-Chloro-2-propene-1-ol:NAD+ oxidoreductase | NAD + trans-3-Chloro-2-propene-1-ol ⇌ H+ + NADH + 3-Chloroallyl aldehyde | cytosol | 1.1.1.1 | AP027764_1_130 or AP027764_1_1364 or AP027764_1_2397 or AP027764_1_2605 or AP027764_1_3455 or AP027764_1_988 | -
rxn14089_c0: cis-3-Chloro-2-propene-1-ol:NAD+ oxidoreductase | NAD + cis-3-Chloro-2-propene-1-ol ⇌ H+ + NADH + cis-3-Chloroallyl aldehyde | cytosol | 1.1.1.1 | AP027764_1_130 or AP027764_1_1364 or AP027764_1_2397 or AP027764_1_2605 or AP027764_1_3455 or AP027764_1_988 | -

Genes: AP027764_1_130, AP027764_1_1364, AP027764_1_2397, AP027764_1_2605, AP027764_1_3455, AP027764_1_988, AP027764_1_2096, AP027764_1_3393, AP027764_1_3513, AP027764_1_3613, AP027764_1_744, AP027764_1_753, AP027764_1_2898, AP027764_1_4208, AP027764_1_4494